KBase model GCF_000007465.2: Alternate Carbon Metabolism
Organism: Streptococcus mutans UA159
6 reactions and 6 genes.
The model file names no subsystems; reactions are grouped by the subsystem or pathway that their identifiers have in BiGG, VMH, KEGG or MetaCyc, so a group may be only a fragment of its pathway.

1. D-Mannitol-1-phosphate:NAD+ 5-oxidoreductase, EC 1.1.1.17
   NAD + D-mannitol-1-phosphate <-> NADH + H+ + D-fructose-6-phosphate  (cytosol)
   Genes: SMU_1182

2. Arbutin 6-phosphate glucohydrolase, EC 3.2.1.86
   H2O + Arbutin-6P <-> D-glucose-6-phosphate + Quinol  (cytosol)
   Genes: SMU_1102 and SMU_1601 and SMU_985

3. Maltodextrin phosphorylase (maltopentaose)
   Phosphate + Maltopentaose <-> Glucose-1-phosphate + Maltotetraose  (cytosol)
   Genes: SMU_1564

4. Maltodextrin phosphorylase (maltoheptaose)
   Phosphate + Maltoheptaose <-> Glucose-1-phosphate + Maltohexaose  (cytosol)
   Genes: SMU_1564

5. Maltodextrin phosphorylase (maltohexaose)
   Phosphate + Maltohexaose <-> Glucose-1-phosphate + Maltopentaose  (cytosol)
   Genes: SMU_1564

6. Amylomaltase (maltohexaose), EC 2.4.1.25
   Maltose + Maltohexaose <-> D-Glucose + Maltoheptaose  (cytosol)
   Genes: SMU_1565

Genes: SMU_1564, SMU_1182, SMU_1102, SMU_1601, SMU_985, SMU_1565